One subsystem of LPL_AU1 (Devlin-Moyer/macaw), a genome-scale metabolic model of Lactiplantibacillus plantarum WCFS1: 5 reactions and 4 genes.

1. Acetaldehyde dehydrogenase (acetylating), EC 1.2.1.10
   Acetaldehyde + Coenzyme A + Nicotinamide adenine dinucleotide <-> Acetyl-CoA + H+ + Nicotinamide adenine dinucleotide - reduced  (cytosol)
   Genes: lp_3662

2. Phenylalanine transaminase, EC 2.6.1.1, 2.6.1.5, 2.6.1.57
   2-Oxoglutarate + L-Phenylalanine <-> Phenylpyruvate + L-Glutamate  (cytosol)
   Genes: (lp_1280) or (lp_1739)

3. Methionine transaminase, EC 2.6.1.5, 2.6.1.57
   4-Methylthio-2-oxobutanoate + L-Glutamate <-> H+ + L-Methionine + 2-Oxoglutarate  (cytosol)
   Genes: lp_1280

4. Aspartate transaminase, EC 2.6.1.1
   2-Oxoglutarate + L-Aspartate <-> L-Glutamate + Oxaloacetate  (cytosol)
   Genes: lp_1739

5. Phenylpyruvate decarboxylase, EC 4.1.1.-, 4.1.1.43
   Phenylpyruvate + H+ -> CO2 + Phenylacetaldehyde  (cytosol)
   Genes: lp_3665

Genes: lp_3662, lp_1280, lp_1739, lp_3665

Subsystem: map00360